# Ribosome - Klebsiella variicola At-22
KEGG pathway kva03010
Organism: Klebsiella variicola At-22 (Prokaryotes > Bacteria > Enterobacteria > Klebsiella)
Derived from the reference map by orthology, which does not show that the pathway is active here.
Class: Genetic Information Processing > Translation

## Genes
* Kvar_R0003: 16S ribosomal RNA [K01977]
* Kvar_R0023: 16S ribosomal RNA [K01977]
* Kvar_R0074: 16S ribosomal RNA [K01977]
* Kvar_R0081: 16S ribosomal RNA [K01977]
* Kvar_R0090: 16S ribosomal RNA [K01977]
* Kvar_R0099: 16S ribosomal RNA [K01977]
* Kvar_R0110: 16S ribosomal RNA [K01977]
* Kvar_R0114: 16S ribosomal RNA [K01977]
* Kvar_R0004: 23S ribosomal RNA [K01980]
* Kvar_R0025: 23S ribosomal RNA [K01980]
* Kvar_R0071: 23S ribosomal RNA [K01980]
* Kvar_R0079: 23S ribosomal RNA [K01980]
* Kvar_R0088: 23S ribosomal RNA [K01980]
* Kvar_R0096: 23S ribosomal RNA [K01980]
* Kvar_R0107: 23S ribosomal RNA [K01980]
* Kvar_R0112: 23S ribosomal RNA [K01980]
* Kvar_R0005: 5S ribosomal RNA [K01985]
* Kvar_R0007: 5S ribosomal RNA [K01985]
* Kvar_R0026: 5S ribosomal RNA [K01985]
* Kvar_R0070: 5S ribosomal RNA [K01985]
* Kvar_R0078: 5S ribosomal RNA [K01985]
* Kvar_R0087: 5S ribosomal RNA [K01985]
* Kvar_R0095: 5S ribosomal RNA [K01985]
* Kvar_R0106: 5S ribosomal RNA [K01985]
* Kvar_R0111: 5S ribosomal RNA [K01985]
* Kvar_3438: ribosomal protein S1 [K02945]
* Kvar_4199: ribosomal protein S2 [K02967]
* Kvar_0389: ribosomal protein S3 [K02982]
* Kvar_0407: ribosomal protein S4 [K02986]
* Kvar_0400: ribosomal protein S5 [K02988]
* Kvar_4660: ribosomal protein S6 [K02990]
* Kvar_0376: ribosomal protein S7 [K02992]
* Kvar_0397: ribosomal protein S8 [K02994]
* Kvar_0470: ribosomal protein S9 [K02996]
* Kvar_0382: ribosomal protein S10 [K02946]
* Kvar_0406: 30S ribosomal protein S11 [K02948]
* Kvar_0375: ribosomal protein S12 [K02950]
* Kvar_0405: 30S ribosomal protein S13 [K02952]
* Kvar_0396: ribosomal protein S14 [K02954]
* Kvar_0524: ribosomal protein S15 [K02956]
* Kvar_1134: ribosomal protein S16 [K02959]
* Kvar_0392: 30S ribosomal protein S17 [K02961]
* Kvar_4658: ribosomal protein S18 [K02963]
* Kvar_0387: ribosomal protein S19 [K02965]
* Kvar_0622: ribosomal protein S21 [K02970]
* Kvar_4880: ribosomal protein L1 [K02863]
* Kvar_0386: ribosomal protein L2 [K02886]
* Kvar_0383: 50S ribosomal protein L3 [K02906]
* Kvar_0384: ribosomal protein L4/L1e [K02926]
* Kvar_0395: ribosomal protein L5 [K02931]
* Kvar_0398: ribosomal protein L6 [K02933]
* Kvar_4657: ribosomal protein L9 [K02939]
* Kvar_4879: ribosomal protein L10 [K02864]
* Kvar_4881: ribosomal protein L11 [K02867]
* Kvar_4878: ribosomal protein L7/L12 [K02935]
* Kvar_0469: ribosomal protein L13 [K02871]
* Kvar_0393: ribosomal protein L14 [K02874]
* Kvar_0402: ribosomal protein L15 [K02876]
* Kvar_0390: ribosomal protein L16 [K02878]
* Kvar_0409: ribosomal protein L17 [K02879]
* Kvar_0399: ribosomal protein L18 [K02881]
* Kvar_1137: ribosomal protein L19 [K02884]
* Kvar_2014: ribosomal protein L20 [K02887]
* Kvar_0503: ribosomal protein L21 [K02888]
* Kvar_0388: ribosomal protein L22 [K02890]
* Kvar_0385: Ribosomal protein L25/L23 [K02892]
* Kvar_0394: ribosomal protein L24 [K02895]
* Kvar_1442: Ribosomal protein L25-like protein [K02897]
* Kvar_0504: ribosomal protein L27 [K02899]
* Kvar_0123: ribosomal protein L28 [K02902]
* Kvar_0391: ribosomal protein L29 [K02904]
* Kvar_0401: ribosomal protein L30 [K02907]
* Kvar_3946: ribosomal protein L31 [K02909]
* Kvar_4987: ribosomal protein L31 [K02909]
* Kvar_3293: ribosomal protein L32 [K02911]
* Kvar_0124: ribosomal protein L33 [K02913]
* Kvar_0004: ribosomal protein L34 [K02914]
* Kvar_2013: ribosomal protein L35 [K02916]
* Kvar_0404: ribosomal protein L36 [K02919]
* Kvar_3945: ribosomal protein L36 [K02919]
